One subsystem of Lactobacillus plantarum strain 5-2 (Tjmoutinho/Lactobacillus), a genome-scale metabolic model of Lactiplantibacillus plantarum: 5 reactions and 4 genes.
The model file names no subsystems; reactions are grouped by the subsystem or pathway that their identifiers have in BiGG, VMH, KEGG or MetaCyc, so a group may be only a fragment of its pathway.

reaction | equation | compartment | EC | gene rule | PMID
beta-D-Galactosyl-1,4-beta-D-glucosylceramide galactohydrolase | H2O + LacCer <=> Galactose + Glucocerebroside | cytosol | 3.2.1.23 | 1590_._152_._peg_._2989 | -
beta-D-Galactosyl-1,4-beta-D-glucosylceramide galactohydrolase | H2O + LacCer <=> beta D-Galactose + Glucocerebroside | cytosol | 3.2.1.23 | 1590_._152_._peg_._2989 | -
Sphingomyelin cholinephosphohydrolase | H2O + Sphingomyelin <=> H+ + Ceramide + Phosphocholine | cytosol | 3.1.4.12 | 1590_._152_._peg_._2925 | -
Acylneuraminyl hydrolase | Neu5Ac + Cerebroside <=> H2O + GM4 | cytosol | 3.2.1.18 | 1590_._152_._peg_._3101 | -
CDPcholine:sphingosine cholinephosphotransferase | CDPcholine + Sphingoid <=> CMP + H+ + Sphingosyl-phosphocholine | cytosol | 2.7.8.10 | 1590_._152_._peg_._1624 | -

Genes: 1590_._152_._peg_._2989, 1590_._152_._peg_._2925, 1590_._152_._peg_._3101, 1590_._152_._peg_._1624

Subsystem: Sphingolipid metabolism